Folate transport and metabolism - Mycoplasma capricolum subsp. capripneumoniae 9231-Abomsa
KEGG pathway mcac04981
Organism: Mycoplasma capricolum subsp. capripneumoniae 9231-Abomsa (Prokaryotes > Bacteria > Mycoplasmatota > Mycoplasma)
Derived from the reference map by orthology, which does not show that the pathway is active here.
Class: Organismal Systems > Digestive system

## Genes
- folN (MCCP01_0551): 5-formyltetrahydrofolate cyclo-ligase subfamily [K01934; EC 6.3.3.2]
- glyA (MCCP01_0094): serine hydroxymethyltransferase [K00600; EC 2.1.2.1]
